One subsystem of Pseudomonas putida KT2440_GCF_000007565.2.seed (wupeng1998/PEAR), a genome-scale metabolic model of Pseudomonas putida KT2440: 4 reactions and 15 genes.
The model file names no subsystems; reactions are grouped by the subsystem or pathway that their identifiers have in BiGG, VMH, KEGG or MetaCyc, so a group may be only a fragment of its pathway.

reaction | equation | compartment | EC | gene rule | PMID
3-Oxopropanoate:NAD+ oxidoreductase (decarboxylating, CoA-acetylating) | NAD + CoA + 3-Oxopropanoate <=> NADH + CO2 + Acetyl-CoA | cytosol | 1.2.1.18, 1.2.1.27 | WP_010955322.1 | -
L-Alanine:3-oxopropanoate aminotransferase | L-Alanine + 3-Oxopropanoate <=> Pyruvate + beta-Alanine | cytosol | 2.6.1.18 | WP_010953166.1 or WP_010955709.1 or WP_010951866.1 or WP_003250846.1 | -
3-aminopropanal:NAD+ oxidoreductase | NADH + 2 H+ + beta-Alanine <=> H2O + NAD + 3-Aminopropanal | cytosol | 1.2.1.-, 1.2.1.19, 1.2.1.3 | WP_010954328.1 or WP_010953599.1 or WP_024765054.1 or WP_010951822.1 or WP_010955657.1 or WP_049586925.1 or WP_010954488.1 or WP_060489779.1 or WP_010955785.1 | -
(R)-Pantoate:beta-alanine ligase (AMP-forming) | ATP + beta-Alanine + Pantoate => PPi + AMP + 2 H+ + PAN | cytosol | 6.3.2.1 | WP_010955349.1 | -

Genes: WP_010955322.1, WP_010953166.1, WP_010955709.1, WP_010951866.1, WP_003250846.1, WP_010954328.1, WP_010953599.1, WP_024765054.1, WP_010951822.1, WP_010955657.1, WP_049586925.1, WP_010954488.1, WP_060489779.1, WP_010955785.1, WP_010955349.1

Subsystem: beta-Alanine metabolism